A KEGG organism pathway
Organism: Streptomyces violaceusniger (Prokaryotes > Bacteria > Actinomycetota > Streptomyces) (part 1 of 10)
Derived from the reference map by orthology, which does not show that the pathway is active here.

## Reaction sequence 1
1. Acetyl-[acyl-carrier protein] + Malonyl-[acyl-carrier protein] <=> Acetoacetyl-[acp]. Acetyl-[acyl-carrier protein] + Malonyl-[acyl-carrier protein] <=> Acetoacetyl-[acp] + CO2 + Acyl-carrier protein (R04355, EC 2.3.1.179). Catalysed by 3-oxoacyl-[acyl-carrier-protein] synthase II: Strvi_6574, Strvi_7544, Strvi_8191, Strvi_8196, Strvi_8197, Strvi_8199, Strvi_8200, Strvi_8201, Strvi_8798, Strvi_8801, Strvi_8803.
2. Acetoacetyl-[acp] <=> (3R)-3-Hydroxybutanoyl-[acyl-carrier protein]. (3R)-3-Hydroxybutanoyl-[acyl-carrier protein] + NADP+ <=> Acetoacetyl-[acp] + NADPH + H+ (R04533, EC 1.1.1.100). Catalysed by 3-oxoacyl-[acyl-carrier protein] reductase: Strvi_1086, Strvi_3327, Strvi_3830, Strvi_4376, Strvi_5259, Strvi_5470, Strvi_5581, Strvi_6027, Strvi_6070, Strvi_6236, Strvi_6257, Strvi_6921, Strvi_8072, Strvi_8154, Strvi_8186, Strvi_8795.
3. (3R)-3-Hydroxybutanoyl-[acyl-carrier protein] <=> But-2-enoyl-[acyl-carrier protein]. (3R)-3-Hydroxybutanoyl-[acyl-carrier protein] <=> But-2-enoyl-[acyl-carrier protein] + H2O (R04428, EC 4.2.1.59). Catalysed by 3-hydroxyacyl-[acyl-carrier-protein] dehydratase: Strvi_8187, Strvi_8188, Strvi_8796, Strvi_8797.
4. But-2-enoyl-[acyl-carrier protein] <=> Butyryl-[acp]. Butyryl-[acp] + NADP+ <=> But-2-enoyl-[acyl-carrier protein] + NADPH + H+ (R04430, EC 1.3.1.104). Catalysed by enoyl-[acyl-carrier protein] reductase III: Strvi_8195.
5. Butyryl-[acp] + Malonyl-[acyl-carrier protein] <=> 3-Oxohexanoyl-[acp]. Butyryl-[acp] + Malonyl-[acyl-carrier protein] <=> 3-Oxohexanoyl-[acp] + CO2 + Acyl-carrier protein (R04952, EC 2.3.1.179). Catalysed by 3-oxoacyl-[acyl-carrier-protein] synthase II: Strvi_6574, Strvi_7544, Strvi_8191, Strvi_8196, Strvi_8197, Strvi_8199, Strvi_8200, Strvi_8201, Strvi_8798, Strvi_8801, Strvi_8803.
6. 3-Oxohexanoyl-[acp] <=> (3R)-3-Hydroxyhexanoyl-[acyl-carrier protein]. (3R)-3-Hydroxyhexanoyl-[acyl-carrier protein] + NADP+ <=> 3-Oxohexanoyl-[acp] + NADPH + H+ (R04953, EC 1.1.1.100). Catalysed by 3-oxoacyl-[acyl-carrier protein] reductase: Strvi_1086, Strvi_3327, Strvi_3830, Strvi_4376, Strvi_5259, Strvi_5470, Strvi_5581, Strvi_6027, Strvi_6070, Strvi_6236, Strvi_6257, Strvi_6921, Strvi_8072, Strvi_8154, Strvi_8186, Strvi_8795.
7. (3R)-3-Hydroxyhexanoyl-[acyl-carrier protein] <=> trans-Hex-2-enoyl-[acp]. (3R)-3-Hydroxyhexanoyl-[acyl-carrier protein] <=> trans-Hex-2-enoyl-[acp] + H2O (R04954, EC 4.2.1.59). Catalysed by 3-hydroxyacyl-[acyl-carrier-protein] dehydratase: Strvi_8187, Strvi_8188, Strvi_8796, Strvi_8797.
8. trans-Hex-2-enoyl-[acp] <=> Hexanoyl-[acp]. Hexanoyl-[acp] + NADP+ <=> trans-Hex-2-enoyl-[acp] + NADPH + H+ (R04956, EC 1.3.1.104). Catalysed by enoyl-[acyl-carrier protein] reductase III: Strvi_8195.
9. Hexanoyl-[acp] + Malonyl-[acyl-carrier protein] <=> 3-Oxooctanoyl-[acp]. Hexanoyl-[acp] + Malonyl-[acyl-carrier protein] <=> 3-Oxooctanoyl-[acp] + CO2 + Acyl-carrier protein (R04957, EC 2.3.1.179). Catalysed by 3-oxoacyl-[acyl-carrier-protein] synthase II: Strvi_6574, Strvi_7544, Strvi_8191, Strvi_8196, Strvi_8197, Strvi_8199, Strvi_8200, Strvi_8201, Strvi_8798, Strvi_8801, Strvi_8803.
10. 3-Oxooctanoyl-[acp] <=> (3R)-3-Hydroxyoctanoyl-[acyl-carrier protein]. (3R)-3-Hydroxyoctanoyl-[acyl-carrier protein] + NADP+ <=> 3-Oxooctanoyl-[acp] + NADPH + H+ (R04536, EC 1.1.1.100). Catalysed by 3-oxoacyl-[acyl-carrier protein] reductase: Strvi_1086, Strvi_3327, Strvi_3830, Strvi_4376, Strvi_5259, Strvi_5470, Strvi_5581, Strvi_6027, Strvi_6070, Strvi_6236, Strvi_6257, Strvi_6921, Strvi_8072, Strvi_8154, Strvi_8186, Strvi_8795.
11. (3R)-3-Hydroxyoctanoyl-[acyl-carrier protein] <=> trans-Oct-2-enoyl-[acp]. (3R)-3-Hydroxyoctanoyl-[acyl-carrier protein] <=> trans-Oct-2-enoyl-[acp] + H2O (R04537, EC 4.2.1.59). Catalysed by 3-hydroxyacyl-[acyl-carrier-protein] dehydratase: Strvi_8187, Strvi_8188, Strvi_8796, Strvi_8797.
12. trans-Oct-2-enoyl-[acp] <=> Octanoyl-[acp]. Octanoyl-[acp] + NADP+ <=> trans-Oct-2-enoyl-[acp] + NADPH + H+ (R04959, EC 1.3.1.104). Catalysed by enoyl-[acyl-carrier protein] reductase III: Strvi_8195.
13. Octanoyl-[acp] + Malonyl-[acyl-carrier protein] <=> 3-Oxodecanoyl-[acp]. Octanoyl-[acp] + Malonyl-[acyl-carrier protein] <=> 3-Oxodecanoyl-[acp] + CO2 + Acyl-carrier protein (R04960, EC 2.3.1.179). Catalysed by 3-oxoacyl-[acyl-carrier-protein] synthase II: Strvi_6574, Strvi_7544, Strvi_8191, Strvi_8196, Strvi_8197, Strvi_8199, Strvi_8200, Strvi_8201, Strvi_8798, Strvi_8801, Strvi_8803.
14. 3-Oxodecanoyl-[acp] <=> (3R)-3-Hydroxydecanoyl-[acyl-carrier protein]. (3R)-3-Hydroxydecanoyl-[acyl-carrier protein] + NADP+ <=> 3-Oxodecanoyl-[acp] + NADPH (R04534, EC 1.1.1.100). Catalysed by 3-oxoacyl-[acyl-carrier protein] reductase: Strvi_1086, Strvi_3327, Strvi_3830, Strvi_4376, Strvi_5259, Strvi_5470, Strvi_5581, Strvi_6027, Strvi_6070, Strvi_6236, Strvi_6257, Strvi_6921, Strvi_8072, Strvi_8154, Strvi_8186, Strvi_8795.
15. (3R)-3-Hydroxydecanoyl-[acyl-carrier protein] <=> trans-Dec-2-enoyl-[acp]. (3R)-3-Hydroxydecanoyl-[acyl-carrier protein] <=> trans-Dec-2-enoyl-[acp] + H2O (R04535, EC 4.2.1.59). Catalysed by 3-hydroxyacyl-[acyl-carrier-protein] dehydratase: Strvi_8187, Strvi_8188, Strvi_8796, Strvi_8797.
16. trans-Dec-2-enoyl-[acp] <=> Decanoyl-[acp]. Decanoyl-[acp] + NADP+ <=> trans-Dec-2-enoyl-[acp] + NADPH + H+ (R04962, EC 1.3.1.104). Catalysed by enoyl-[acyl-carrier protein] reductase III: Strvi_8195.
17. Decanoyl-[acp] + Malonyl-[acyl-carrier protein] <=> 3-Oxododecanoyl-[acp]. Decanoyl-[acp] + Malonyl-[acyl-carrier protein] <=> 3-Oxododecanoyl-[acp] + CO2 + Acyl-carrier protein (R04963, EC 2.3.1.179). Catalysed by 3-oxoacyl-[acyl-carrier-protein] synthase II: Strvi_6574, Strvi_7544, Strvi_8191, Strvi_8196, Strvi_8197, Strvi_8199, Strvi_8200, Strvi_8201, Strvi_8798, Strvi_8801, Strvi_8803.
18. 3-Oxododecanoyl-[acp] <=> (3R)-3-Hydroxydodecanoyl-[acyl-carrier protein]. (3R)-3-Hydroxydodecanoyl-[acyl-carrier protein] + NADP+ <=> 3-Oxododecanoyl-[acp] + NADPH + H+ (R04964, EC 1.1.1.100). Catalysed by 3-oxoacyl-[acyl-carrier protein] reductase: Strvi_1086, Strvi_3327, Strvi_3830, Strvi_4376, Strvi_5259, Strvi_5470, Strvi_5581, Strvi_6027, Strvi_6070, Strvi_6236, Strvi_6257, Strvi_6921, Strvi_8072, Strvi_8154, Strvi_8186, Strvi_8795.
19. (3R)-3-Hydroxydodecanoyl-[acyl-carrier protein] <=> trans-Dodec-2-enoyl-[acp]. (3R)-3-Hydroxydodecanoyl-[acyl-carrier protein] <=> trans-Dodec-2-enoyl-[acp] + H2O (R04965, EC 4.2.1.59). Catalysed by 3-hydroxyacyl-[acyl-carrier-protein] dehydratase: Strvi_8187, Strvi_8188, Strvi_8796, Strvi_8797.
20. trans-Dodec-2-enoyl-[acp] <=> Dodecanoyl-[acyl-carrier protein]. Dodecanoyl-[acyl-carrier protein] + NADP+ <=> trans-Dodec-2-enoyl-[acp] + NADPH + H+ (R04725, EC 1.3.1.104). Catalysed by enoyl-[acyl-carrier protein] reductase III: Strvi_8195.
21. Dodecanoyl-[acyl-carrier protein] + Malonyl-[acyl-carrier protein] <=> 3-Oxotetradecanoyl-[acp]. Dodecanoyl-[acyl-carrier protein] + Malonyl-[acyl-carrier protein] <=> 3-Oxotetradecanoyl-[acp] + CO2 + Acyl-carrier protein (R04726, EC 2.3.1.179). Catalysed by 3-oxoacyl-[acyl-carrier-protein] synthase II: Strvi_6574, Strvi_7544, Strvi_8191, Strvi_8196, Strvi_8197, Strvi_8199, Strvi_8200, Strvi_8201, Strvi_8798, Strvi_8801, Strvi_8803.
22. 3-Oxotetradecanoyl-[acp] <=> (3R)-3-Hydroxytetradecanoyl-[acyl-carrier protein]. (3R)-3-Hydroxytetradecanoyl-[acyl-carrier protein] + NADP+ <=> 3-Oxotetradecanoyl-[acp] + NADPH + H+ (R04566, EC 1.1.1.100). Catalysed by 3-oxoacyl-[acyl-carrier protein] reductase: Strvi_1086, Strvi_3327, Strvi_3830, Strvi_4376, Strvi_5259, Strvi_5470, Strvi_5581, Strvi_6027, Strvi_6070, Strvi_6236, Strvi_6257, Strvi_6921, Strvi_8072, Strvi_8154, Strvi_8186, Strvi_8795.
23. (3R)-3-Hydroxytetradecanoyl-[acyl-carrier protein] <=> trans-Tetradec-2-enoyl-[acp]. (3R)-3-Hydroxytetradecanoyl-[acyl-carrier protein] <=> trans-Tetradec-2-enoyl-[acp] + H2O (R04568, EC 4.2.1.59). Catalysed by 3-hydroxyacyl-[acyl-carrier-protein] dehydratase: Strvi_8187, Strvi_8188, Strvi_8796, Strvi_8797.
24. trans-Tetradec-2-enoyl-[acp] <=> Tetradecanoyl-[acp]. Tetradecanoyl-[acp] + NADP+ <=> trans-Tetradec-2-enoyl-[acp] + NADPH + H+ (R04967, EC 1.3.1.104). Catalysed by enoyl-[acyl-carrier protein] reductase III: Strvi_8195.
25. Tetradecanoyl-[acp] + Malonyl-[acyl-carrier protein] <=> 3-Oxohexadecanoyl-[acp]. Tetradecanoyl-[acp] + Malonyl-[acyl-carrier protein] <=> 3-Oxohexadecanoyl-[acp] + CO2 + Acyl-carrier protein (R04968, EC 2.3.1.179). Catalysed by 3-oxoacyl-[acyl-carrier-protein] synthase II: Strvi_6574, Strvi_7544, Strvi_8191, Strvi_8196, Strvi_8197, Strvi_8199, Strvi_8200, Strvi_8201, Strvi_8798, Strvi_8801, Strvi_8803.
26. 3-Oxohexadecanoyl-[acp] <=> (3R)-3-Hydroxypalmitoyl-[acyl-carrier protein]. (3R)-3-Hydroxypalmitoyl-[acyl-carrier protein] + NADP+ <=> 3-Oxohexadecanoyl-[acp] + NADPH + H+ (R04543, EC 1.1.1.100). Catalysed by 3-oxoacyl-[acyl-carrier protein] reductase: Strvi_1086, Strvi_3327, Strvi_3830, Strvi_4376, Strvi_5259, Strvi_5470, Strvi_5581, Strvi_6027, Strvi_6070, Strvi_6236, Strvi_6257, Strvi_6921, Strvi_8072, Strvi_8154, Strvi_8186, Strvi_8795.
27. (3R)-3-Hydroxypalmitoyl-[acyl-carrier protein] <=> trans-Hexadec-2-enoyl-[acp]. (3R)-3-Hydroxypalmitoyl-[acyl-carrier protein] <=> trans-Hexadec-2-enoyl-[acp] + H2O (R04544, EC 4.2.1.59). Catalysed by 3-hydroxyacyl-[acyl-carrier-protein] dehydratase: Strvi_8187, Strvi_8188, Strvi_8796, Strvi_8797.
28. trans-Hexadec-2-enoyl-[acp] <=> Hexadecanoyl-[acp]. Hexadecanoyl-[acp] + NADP+ <=> trans-Hexadec-2-enoyl-[acp] + NADPH + H+ (R04970, EC 1.3.1.104). Catalysed by enoyl-[acyl-carrier protein] reductase III: Strvi_8195.

## Reaction sequence 2 (genes listed for only part of it)
1. Palmitoyl-CoA <=> trans-Hexadec-2-enoyl-CoA. Palmitoyl-CoA + FAD <=> trans-Hexadec-2-enoyl-CoA + FADH2 (R01279, EC 1.3.3.6, 1.3.8.7, 1.3.8.8). Catalysed by acyl-CoA oxidase: Strvi_0232; acyl-CoA dehydrogenase: Strvi_3323, Strvi_3334, Strvi_4899, Strvi_6734; long-chain-acyl-CoA dehydrogenase: Strvi_8092.
2. trans-Hexadec-2-enoyl-CoA <=> (S)-3-Hydroxyhexadecanoyl-CoA. (S)-3-Hydroxyhexadecanoyl-CoA <=> trans-Hexadec-2-enoyl-CoA + H2O (R04738, EC 4.2.1.17). Catalysed by enoyl-CoA hydratase: Strvi_1793; 3-hydroxyacyl-CoA dehydrogenase / enoyl-CoA hydratase / 3-hydroxybutyryl-CoA epimerase: Strvi_2826.
3. (S)-3-Hydroxyhexadecanoyl-CoA <=> 3-Oxopalmitoyl-CoA. (S)-3-Hydroxyhexadecanoyl-CoA + NAD+ <=> 3-Oxopalmitoyl-CoA + NADH + H+ (R04737, EC 1.1.1.35). Catalysed by 3-hydroxyacyl-CoA dehydrogenase / enoyl-CoA hydratase / 3-hydroxybutyryl-CoA epimerase: Strvi_2826.
4. 3-Oxopalmitoyl-CoA <=> Tetradecanoyl-CoA + Acetyl-CoA. Tetradecanoyl-CoA + Acetyl-CoA <=> CoA + 3-Oxopalmitoyl-CoA (R03991, EC 2.3.1.16). Catalysed by acetyl-CoA acyltransferase: Strvi_2296.
5. Tetradecanoyl-CoA <=> trans-Tetradec-2-enoyl-CoA. Tetradecanoyl-CoA + FAD <=> trans-Tetradec-2-enoyl-CoA + FADH2 (R03990, EC 1.3.3.6, 1.3.8.7, 1.3.8.8). Catalysed by acyl-CoA oxidase: Strvi_0232; acyl-CoA dehydrogenase: Strvi_3323, Strvi_3334, Strvi_4899, Strvi_6734; long-chain-acyl-CoA dehydrogenase: Strvi_8092.
6. trans-Tetradec-2-enoyl-CoA <=> (S)-3-Hydroxytetradecanoyl-CoA. (S)-3-Hydroxytetradecanoyl-CoA <=> trans-Tetradec-2-enoyl-CoA + H2O (R04740, EC 4.2.1.17). Catalysed by enoyl-CoA hydratase: Strvi_1793; 3-hydroxyacyl-CoA dehydrogenase / enoyl-CoA hydratase / 3-hydroxybutyryl-CoA epimerase: Strvi_2826.
7. (S)-3-Hydroxytetradecanoyl-CoA <=> 3-Oxotetradecanoyl-CoA. (S)-3-Hydroxytetradecanoyl-CoA + NAD+ <=> 3-Oxotetradecanoyl-CoA + NADH (R04739, EC 1.1.1.35). Catalysed by 3-hydroxyacyl-CoA dehydrogenase / enoyl-CoA hydratase / 3-hydroxybutyryl-CoA epimerase: Strvi_2826.
8. 3-Oxotetradecanoyl-CoA <=> Lauroyl-CoA + Acetyl-CoA. Lauroyl-CoA + Acetyl-CoA <=> CoA + 3-Oxotetradecanoyl-CoA (R03858, EC 2.3.1.16). Catalysed by acetyl-CoA acyltransferase: Strvi_2296.
9. Lauroyl-CoA <=> 2-trans-Dodecenoyl-CoA. Lauroyl-CoA + FAD <=> 2-trans-Dodecenoyl-CoA + FADH2 (R03857, EC 1.3.3.6, 1.3.8.7, 1.3.8.8). Catalysed by acyl-CoA oxidase: Strvi_0232; acyl-CoA dehydrogenase: Strvi_3323, Strvi_3334, Strvi_4899, Strvi_6734; long-chain-acyl-CoA dehydrogenase: Strvi_8092.
10. 2-trans-Dodecenoyl-CoA <=> (S)-3-Hydroxydodecanoyl-CoA. (S)-3-Hydroxydodecanoyl-CoA <=> 2-trans-Dodecenoyl-CoA + H2O (R04170, EC 4.2.1.17). Catalysed by enoyl-CoA hydratase: Strvi_1793; 3-hydroxyacyl-CoA dehydrogenase / enoyl-CoA hydratase / 3-hydroxybutyryl-CoA epimerase: Strvi_2826.
11. (S)-3-Hydroxydodecanoyl-CoA <=> 3-Oxododecanoyl-CoA. (S)-3-Hydroxydodecanoyl-CoA + NAD+ <=> 3-Oxododecanoyl-CoA + NADH + H+ (R04741, EC 1.1.1.35). Catalysed by 3-hydroxyacyl-CoA dehydrogenase / enoyl-CoA hydratase / 3-hydroxybutyryl-CoA epimerase: Strvi_2826.
12. 3-Oxododecanoyl-CoA <=> Decanoyl-CoA + Acetyl-CoA. Decanoyl-CoA + Acetyl-CoA <=> CoA + 3-Oxododecanoyl-CoA (R04742, EC 2.3.1.16). Catalysed by acetyl-CoA acyltransferase: Strvi_2296.
13. Decanoyl-CoA <=> trans-Dec-2-enoyl-CoA. Decanoyl-CoA + FAD <=> trans-Dec-2-enoyl-CoA + FADH2 (R04754, EC 1.3.3.6, 1.3.8.7, 1.3.8.8). Catalysed by acyl-CoA oxidase: Strvi_0232; acyl-CoA dehydrogenase: Strvi_3323, Strvi_3334, Strvi_4899, Strvi_6734; long-chain-acyl-CoA dehydrogenase: Strvi_8092.
14. trans-Dec-2-enoyl-CoA <=> (S)-Hydroxydecanoyl-CoA. (S)-Hydroxydecanoyl-CoA <=> trans-Dec-2-enoyl-CoA + H2O (R04744, EC 4.2.1.17). Catalysed by enoyl-CoA hydratase: Strvi_1793; 3-hydroxyacyl-CoA dehydrogenase / enoyl-CoA hydratase / 3-hydroxybutyryl-CoA epimerase: Strvi_2826.
15. (S)-Hydroxydecanoyl-CoA <=> 3-Oxodecanoyl-CoA. Reaction R04743. No gene is listed for this step.
16. 3-Oxodecanoyl-CoA <=> Octanoyl-CoA + Acetyl-CoA. Octanoyl-CoA + Acetyl-CoA <=> CoA + 3-Oxodecanoyl-CoA (R03778, EC 2.3.1.16). Catalysed by acetyl-CoA acyltransferase: Strvi_2296.
17. Octanoyl-CoA <=> trans-Oct-2-enoyl-CoA. Octanoyl-CoA + FAD <=> trans-Oct-2-enoyl-CoA + FADH2 (R03777, EC 1.3.3.6, 1.3.8.7, 1.3.8.8). Catalysed by acyl-CoA oxidase: Strvi_0232; acyl-CoA dehydrogenase: Strvi_3323, Strvi_3334, Strvi_4899, Strvi_6734; long-chain-acyl-CoA dehydrogenase: Strvi_8092.
18. trans-Oct-2-enoyl-CoA <=> (S)-3-Hydroxyoctanoyl-CoA. (S)-3-Hydroxyoctanoyl-CoA <=> trans-Oct-2-enoyl-CoA + H2O (R04746, EC 4.2.1.17). Catalysed by enoyl-CoA hydratase: Strvi_1793; 3-hydroxyacyl-CoA dehydrogenase / enoyl-CoA hydratase / 3-hydroxybutyryl-CoA epimerase: Strvi_2826.
19. (S)-3-Hydroxyoctanoyl-CoA <=> 3-Oxooctanoyl-CoA. (S)-3-Hydroxyoctanoyl-CoA + NAD+ <=> 3-Oxooctanoyl-CoA + NADH + H+ (R04745, EC 1.1.1.35). Catalysed by 3-hydroxyacyl-CoA dehydrogenase / enoyl-CoA hydratase / 3-hydroxybutyryl-CoA epimerase: Strvi_2826.
20. 3-Oxooctanoyl-CoA <=> Hexanoyl-CoA + Acetyl-CoA. Hexanoyl-CoA + Acetyl-CoA <=> CoA + 3-Oxooctanoyl-CoA (R04747, EC 2.3.1.16). Catalysed by acetyl-CoA acyltransferase: Strvi_2296.
21. Hexanoyl-CoA <=> trans-Hex-2-enoyl-CoA. Hexanoyl-CoA + FAD <=> trans-Hex-2-enoyl-CoA + FADH2 (R04751, EC 1.3.3.6, 1.3.8.7, 1.3.8.8). Catalysed by acyl-CoA oxidase: Strvi_0232; acyl-CoA dehydrogenase: Strvi_3323, Strvi_3334, Strvi_4899, Strvi_6734; long-chain-acyl-CoA dehydrogenase: Strvi_8092.
22. trans-Hex-2-enoyl-CoA <=> (S)-Hydroxyhexanoyl-CoA. (S)-Hydroxyhexanoyl-CoA <=> trans-Hex-2-enoyl-CoA + H2O (R04749, EC 4.2.1.17). Catalysed by enoyl-CoA hydratase: Strvi_1793; 3-hydroxyacyl-CoA dehydrogenase / enoyl-CoA hydratase / 3-hydroxybutyryl-CoA epimerase: Strvi_2826.
23. (S)-Hydroxyhexanoyl-CoA <=> 3-Oxohexanoyl-CoA. (S)-Hydroxyhexanoyl-CoA + NAD+ <=> 3-Oxohexanoyl-CoA + NADH + H+ (R04748, EC 1.1.1.35). Catalysed by 3-hydroxyacyl-CoA dehydrogenase / enoyl-CoA hydratase / 3-hydroxybutyryl-CoA epimerase: Strvi_2826.
24. 3-Oxohexanoyl-CoA <=> Butanoyl-CoA + Acetyl-CoA. Acetyl-CoA + Butanoyl-CoA <=> CoA + 3-Oxohexanoyl-CoA (R01177, EC 2.3.1.16, 2.3.1.9). Catalysed by acetyl-CoA C-acetyltransferase: Strvi_1703, Strvi_2825, Strvi_3338, Strvi_3832, Strvi_5751, Strvi_7418, Strvi_8489; acetyl-CoA acyltransferase: Strvi_2296.
25. Butanoyl-CoA <=> Crotonoyl-CoA. Butanoyl-CoA + FAD <=> FADH2 + Crotonoyl-CoA (R01175, EC 1.3.3.6, 1.3.8.7). Catalysed by acyl-CoA oxidase: Strvi_0232; acyl-CoA dehydrogenase: Strvi_3323, Strvi_3334, Strvi_4899, Strvi_6734.
26. Crotonoyl-CoA <=> (S)-3-Hydroxybutanoyl-CoA. (S)-3-Hydroxybutanoyl-CoA <=> Crotonoyl-CoA + H2O (R03026, EC 4.2.1.17). Catalysed by enoyl-CoA hydratase: Strvi_1793; 3-hydroxyacyl-CoA dehydrogenase / enoyl-CoA hydratase / 3-hydroxybutyryl-CoA epimerase: Strvi_2826.
27. (S)-3-Hydroxybutanoyl-CoA <=> Acetoacetyl-CoA. (S)-3-Hydroxybutanoyl-CoA + NAD+ <=> Acetoacetyl-CoA + NADH + H+ (R01975, EC 1.1.1.35). Catalysed by 3-hydroxyacyl-CoA dehydrogenase / enoyl-CoA hydratase / 3-hydroxybutyryl-CoA epimerase: Strvi_2826.
28. Acetoacetyl-CoA <=> Acetyl-CoA. 2 Acetyl-CoA <=> CoA + Acetoacetyl-CoA (R00238, EC 2.3.1.16, 2.3.1.9). Catalysed by acetyl-CoA C-acetyltransferase: Strvi_1703, Strvi_2825, Strvi_3338, Strvi_3832, Strvi_5751, Strvi_7418, Strvi_8489; acetyl-CoA acyltransferase: Strvi_2296.

## Reaction sequence 3
1. Acetyl-CoA + Oxaloacetate <=> Citrate. Citrate + CoA <=> Acetyl-CoA + H2O + Oxaloacetate (R00351, EC 2.3.3.1). Catalysed by citrate synthase: Strvi_8029, Strvi_8708.
2. Citrate <=> Isocitrate. Citrate <=> cis-Aconitate + H2O (R01325, EC 4.2.1.3). Catalysed by aconitate hydratase: Strvi_2272, Strvi_5925. Then: Isocitrate <=> cis-Aconitate + H2O (R01900, EC 4.2.1.3). Catalysed by aconitate hydratase: Strvi_2272, Strvi_5925. Alternatively: Citrate <=> Isocitrate (R01324, EC 4.2.1.3). Catalysed by aconitate hydratase: Strvi_2272, Strvi_5925.
3. Isocitrate <=> 2-Oxoglutarate. Isocitrate + NADP+ <=> Oxalosuccinate + NADPH + H+ (R01899, EC 1.1.1.42). Catalysed by isocitrate dehydrogenase: Strvi_2940. Then: Oxalosuccinate <=> 2-Oxoglutarate + CO2 (R00268, EC 1.1.1.42). Catalysed by isocitrate dehydrogenase: Strvi_2940. Alternatively: Isocitrate + NADP+ <=> 2-Oxoglutarate + CO2 + NADPH + H+ (R00267, EC 1.1.1.42). Catalysed by isocitrate dehydrogenase: Strvi_2940.
4. 2-Oxoglutarate + Enzyme N6-(lipoyl)lysine => [Dihydrolipoyllysine-residue succinyltransferase] S-succinyldihydrolipoyllysine. 2-Oxoglutarate + Thiamin diphosphate <=> 3-Carboxy-1-hydroxypropyl-ThPP + CO2 (R00621, EC 1.2.4.2). Catalysed by multifunctional 2-oxoglutarate metabolism enzyme: Strvi_1610. Then: 3-Carboxy-1-hydroxypropyl-ThPP + Enzyme N6-(lipoyl)lysine <=> [Dihydrolipoyllysine-residue succinyltransferase] S-succinyldihydrolipoyllysine + Thiamin diphosphate (R03316, EC 1.2.4.2). Catalysed by multifunctional 2-oxoglutarate metabolism enzyme: Strvi_1610. Alternatively: 2-Oxoglutarate + Enzyme N6-(lipoyl)lysine <=> [Dihydrolipoyllysine-residue succinyltransferase] S-succinyldihydrolipoyllysine + CO2 (R01700, EC 1.2.4.2). Catalysed by multifunctional 2-oxoglutarate metabolism enzyme: Strvi_1610.
5. [Dihydrolipoyllysine-residue succinyltransferase] S-succinyldihydrolipoyllysine => Succinyl-CoA + Enzyme N6-(dihydrolipoyl)lysine. Succinyl-CoA + Enzyme N6-(dihydrolipoyl)lysine <=> CoA + [Dihydrolipoyllysine-residue succinyltransferase] S-succinyldihydrolipoyllysine (R02570, EC 2.3.1.61). Catalysed by multifunctional 2-oxoglutarate metabolism enzyme: Strvi_1610.
6. Enzyme N6-(dihydrolipoyl)lysine <=> Enzyme N6-(lipoyl)lysine. Enzyme N6-(dihydrolipoyl)lysine + NAD+ <=> Enzyme N6-(lipoyl)lysine + NADH + H+ (R07618, EC 1.8.1.4). Catalysed by dihydrolipoyl dehydrogenase: Strvi_4075, Strvi_7257.
* Alternative to steps 4-5: 2-Oxoglutarate <=> Succinyl-CoA. 2 Reduced ferredoxin + Succinyl-CoA + CO2 + 2 H+ <=> 2 Oxidized ferredoxin + 2-Oxoglutarate + CoA (R01197, EC 1.2.7.11, 1.2.7.3). Catalysed by 2-oxoglutarate/2-oxoacid ferredoxin oxidoreductase subunit alpha: Strvi_0804; 2-oxoglutarate/2-oxoacid ferredoxin oxidoreductase subunit beta: Strvi_0803.
7. Succinyl-CoA <=> Succinate. ATP + Succinate + CoA <=> ADP + Orthophosphate + Succinyl-CoA (R00405, EC 6.2.1.5). Catalysed by succinyl-CoA synthetase alpha subunit: Strvi_2643, Strvi_8650; succinyl-CoA synthetase beta subunit: Strvi_2642, Strvi_8651.
8. Succinate <=> Fumarate. Quinone + Succinate <=> Hydroquinone + Fumarate (R02164, EC 1.3.5.1). Catalysed by succinate dehydrogenase flavoprotein subunit: Strvi_1411, Strvi_5400, Strvi_8617; succinate dehydrogenase iron-sulfur subunit: Strvi_1410, Strvi_5401, Strvi_8618; succinate dehydrogenase cytochrome b subunit: Strvi_5399, Strvi_8615; succinate dehydrogenase membrane anchor subunit: Strvi_8616.
9. Fumarate <=> (S)-Malate. (S)-Malate <=> Fumarate + H2O (R01082, EC 4.2.1.2). Catalysed by fumarate hydratase, class I: Strvi_1359; fumarate hydratase, class II: Strvi_1355, Strvi_5061.
10. (S)-Malate <=> Oxaloacetate. (S)-Malate + NAD+ <=> Oxaloacetate + NADH + H+ (R00342, EC 1.1.1.37). Catalysed by malate dehydrogenase: Strvi_8642.

## Reaction sequence 4
1. beta-D-Glucose 6-phosphate <=> D-Glucono-1,5-lactone 6-phosphate. beta-D-Glucose 6-phosphate + NADP+ <=> D-Glucono-1,5-lactone 6-phosphate + NADPH + H+ (R02736, EC 1.1.1.363, 1.1.1.49). Catalysed by glucose-6-phosphate 1-dehydrogenase: Strvi_2778, Strvi_7025. Alternatively: beta-D-Glucose 6-phosphate + NAD+ <=> D-Glucono-1,5-lactone 6-phosphate + NADH + H+ (R10907, EC 1.1.1.363). Catalysed by glucose-6-phosphate 1-dehydrogenase: Strvi_2778, Strvi_7025.
2. D-Glucono-1,5-lactone 6-phosphate <=> 6-Phospho-D-gluconate. D-Glucono-1,5-lactone 6-phosphate + H2O <=> 6-Phospho-D-gluconate (R02035, EC 3.1.1.31). Catalysed by 6-phosphogluconolactonase: Strvi_7027.
3. 6-Phospho-D-gluconate <=> D-Ribulose 5-phosphate. 6-Phospho-D-gluconate + NADP+ <=> D-Ribulose 5-phosphate + CO2 + NADPH + H+ (R01528, EC 1.1.1.44). Catalysed by 6-phosphogluconate dehydrogenase: Strvi_0253, Strvi_2777, Strvi_4000, Strvi_6541. Alternatively: 6-Phospho-D-gluconate + NAD+ <=> D-Ribulose 5-phosphate + CO2 + NADH + H+ (R10221, EC 1.1.1.343). Catalysed by 6-phosphogluconate dehydrogenase: Strvi_0253, Strvi_2777, Strvi_4000, Strvi_6541.
4. D-Ribulose 5-phosphate <=> D-Xylulose 5-phosphate (R01529, EC 5.1.3.1). Catalysed by ribulose-phosphate 3-epimerase: Strvi_3081.
5. From the product of step 3: D-Ribulose 5-phosphate <=> D-Ribose 5-phosphate. D-Ribose 5-phosphate <=> D-Ribulose 5-phosphate (R01056, EC 5.3.1.6). Catalysed by ribose 5-phosphate isomerase B: Strvi_0200, Strvi_3308, Strvi_6129, Strvi_7920.
6. D-Ribose 5-phosphate + D-Xylulose 5-phosphate <=> Sedoheptulose 7-phosphate + D-Glyceraldehyde 3-phosphate. Sedoheptulose 7-phosphate + D-Glyceraldehyde 3-phosphate <=> D-Ribose 5-phosphate + D-Xylulose 5-phosphate (R01641, EC 2.2.1.1). Catalysed by transketolase: Strvi_3815, Strvi_6625, Strvi_7023.
7. Sedoheptulose 7-phosphate + D-Glyceraldehyde 3-phosphate <=> D-Erythrose 4-phosphate + D-Fructose 6-phosphate (R08575, EC 2.2.1.2). Catalysed by transaldolase: Strvi_7024.
8. D-Erythrose 4-phosphate + D-Xylulose 5-phosphate <=> D-Fructose 6-phosphate + D-Glyceraldehyde 3-phosphate. D-Fructose 6-phosphate + D-Glyceraldehyde 3-phosphate <=> D-Erythrose 4-phosphate + D-Xylulose 5-phosphate (R01067, EC 2.2.1.1). Catalysed by transketolase: Strvi_3815, Strvi_6625, Strvi_7023.
9. D-Fructose 6-phosphate <=> alpha-D-Glucose 6-phosphate. alpha-D-Glucose 6-phosphate <=> D-Fructose 6-phosphate (R13199, EC 5.3.1.9). Catalysed by glucose-6-phosphate isomerase: Strvi_7028.
10. alpha-D-Glucose 6-phosphate <=> beta-D-Glucose 6-phosphate (R02739, EC 5.3.1.9). Catalysed by glucose-6-phosphate isomerase: Strvi_7028.

## Reaction sequence 5
1. Pyruvate <=> (S)-2-Acetolactate. (S)-2-Acetolactate + CO2 <=> 2 Pyruvate (R00226, EC 2.2.1.6). Catalysed by acetolactate synthase I/II/III large subunit: Strvi_1864, Strvi_1991, Strvi_2785; acetolactate synthase I/III small subunit: Strvi_1865.
2. (S)-2-Acetolactate <=> 3-Hydroxy-3-methyl-2-oxobutanoic acid (R05071, EC 1.1.1.86). Catalysed by ketol-acid reductoisomerase: Strvi_1866.
3. 3-Hydroxy-3-methyl-2-oxobutanoic acid => (R)-2,3-Dihydroxy-3-methylbutanoate. (R)-2,3-Dihydroxy-3-methylbutanoate + NADP+ <=> 3-Hydroxy-3-methyl-2-oxobutanoic acid + NADPH + H+ (R04440, EC 1.1.1.86). Catalysed by ketol-acid reductoisomerase: Strvi_1866.
* Alternative to steps 2-3: (S)-2-Acetolactate => (R)-2,3-Dihydroxy-3-methylbutanoate. (R)-2,3-Dihydroxy-3-methylbutanoate + NADP+ <=> (S)-2-Acetolactate + NADPH + H+ (R04439, EC 1.1.1.86). Catalysed by ketol-acid reductoisomerase: Strvi_1866.
4. (R)-2,3-Dihydroxy-3-methylbutanoate <=> 3-Methyl-2-oxobutanoic acid. (R)-2,3-Dihydroxy-3-methylbutanoate <=> 3-Methyl-2-oxobutanoic acid + H2O (R04441, EC 4.2.1.9). Catalysed by dihydroxy-acid dehydratase: Strvi_0683.
5. 3-Methyl-2-oxobutanoic acid <=> L-Valine. L-Valine + 2-Oxoglutarate <=> 3-Methyl-2-oxobutanoic acid + L-Glutamate (R01214, EC 2.6.1.42). Catalysed by branched-chain amino acid aminotransferase: Strvi_1886, Strvi_2999.
6. New starting compound: 2-Oxobutanoate <=> (S)-2-Aceto-2-hydroxybutanoate. Pyruvate + 2-Oxobutanoate <=> (S)-2-Aceto-2-hydroxybutanoate + CO2 (R08648, EC 2.2.1.6). Catalysed by acetolactate synthase I/II/III large subunit: Strvi_1864, Strvi_1991, Strvi_2785; acetolactate synthase I/III small subunit: Strvi_1865.
7. (S)-2-Aceto-2-hydroxybutanoate <=> (R)-3-Hydroxy-3-methyl-2-oxopentanoate (R05069, EC 1.1.1.86). Catalysed by ketol-acid reductoisomerase: Strvi_1866.
8. (R)-3-Hydroxy-3-methyl-2-oxopentanoate => (R)-2,3-Dihydroxy-3-methylpentanoate. (R)-2,3-Dihydroxy-3-methylpentanoate + NADP+ <=> (R)-3-Hydroxy-3-methyl-2-oxopentanoate + NADPH + H+ (R05068, EC 1.1.1.86). Catalysed by ketol-acid reductoisomerase: Strvi_1866.
9. (R)-2,3-Dihydroxy-3-methylpentanoate <=> (S)-3-Methyl-2-oxopentanoic acid. (R)-2,3-Dihydroxy-3-methylpentanoate <=> (S)-3-Methyl-2-oxopentanoic acid + H2O (R05070, EC 4.2.1.9). Catalysed by dihydroxy-acid dehydratase: Strvi_0683.
10. (S)-3-Methyl-2-oxopentanoic acid <=> L-Isoleucine. L-Isoleucine + 2-Oxoglutarate <=> (S)-3-Methyl-2-oxopentanoic acid + L-Glutamate (R02199, EC 2.6.1.42). Catalysed by branched-chain amino acid aminotransferase: Strvi_1886, Strvi_2999.

## Reaction sequence 6
1. 5-Phospho-alpha-D-ribose 1-diphosphate + L-Glutamine <=> 5-Phosphoribosylamine. 5-Phosphoribosylamine + Diphosphate + L-Glutamate <=> L-Glutamine + 5-Phospho-alpha-D-ribose 1-diphosphate + H2O (R01072, EC 2.4.2.14). Catalysed by amidophosphoribosyltransferase: Strvi_0532.
2. 5-Phosphoribosylamine <=> 5'-Phosphoribosylglycinamide. ATP + 5-Phosphoribosylamine + Glycine <=> ADP + Orthophosphate + 5'-Phosphoribosylglycinamide (R04144, EC 6.3.4.13). Catalysed by phosphoribosylamine---glycine ligase: Strvi_0519.
3. 5'-Phosphoribosylglycinamide <=> 5'-Phosphoribosyl-N-formylglycinamide. 10-Formyltetrahydrofolate + 5'-Phosphoribosylglycinamide <=> Tetrahydrofolate + 5'-Phosphoribosyl-N-formylglycinamide (R04325, EC 2.1.2.2). Catalysed by phosphoribosylglycinamide formyltransferase 1: Strvi_8647.
4. 5'-Phosphoribosyl-N-formylglycinamide <=> 2-(Formamido)-N1-(5'-phosphoribosyl)acetamidine. ATP + 5'-Phosphoribosyl-N-formylglycinamide + L-Glutamine + H2O <=> ADP + Orthophosphate + 2-(Formamido)-N1-(5'-phosphoribosyl)acetamidine + L-Glutamate (R04463, EC 6.3.5.3). Catalysed by phosphoribosylformylglycinamidine synthase subunit PurS: Strvi_0527; phosphoribosylformylglycinamidine synthase subunit PurQ / glutaminase: Strvi_0528; phosphoribosylformylglycinamidine synthase subunit PurL: Strvi_0529.
5. 2-(Formamido)-N1-(5'-phosphoribosyl)acetamidine <=> Aminoimidazole ribotide. ATP + 2-(Formamido)-N1-(5'-phosphoribosyl)acetamidine <=> ADP + Orthophosphate + Aminoimidazole ribotide (R04208, EC 6.3.3.1). Catalysed by phosphoribosylformylglycinamidine cyclo-ligase: Strvi_0533.
6. Aminoimidazole ribotide <=> 5-Carboxyamino-1-(5-phospho-D-ribosyl)imidazole. ATP + Aminoimidazole ribotide + HCO3- <=> ADP + Orthophosphate + 5-Carboxyamino-1-(5-phospho-D-ribosyl)imidazole (R07404, EC 6.3.4.18). Catalysed by 5-(carboxyamino)imidazole ribonucleotide synthase: Strvi_8441.
7. 5-Carboxyamino-1-(5-phospho-D-ribosyl)imidazole <=> 1-(5-Phospho-D-ribosyl)-5-amino-4-imidazolecarboxylate (R07405, EC 5.4.99.18). Catalysed by 5-(carboxyamino)imidazole ribonucleotide mutase: Strvi_8440.
8. 1-(5-Phospho-D-ribosyl)-5-amino-4-imidazolecarboxylate <=> 1-(5'-Phosphoribosyl)-5-amino-4-(N-succinocarboxamide)-imidazole. ATP + 1-(5-Phospho-D-ribosyl)-5-amino-4-imidazolecarboxylate + L-Aspartate <=> ADP + Orthophosphate + 1-(5'-Phosphoribosyl)-5-amino-4-(N-succinocarboxamide)-imidazole (R04591, EC 6.3.2.6). Catalysed by phosphoribosylaminoimidazole-succinocarboxamide synthase: Strvi_0524.

The pathway described above: Metabolic pathways - Streptomyces violaceusniger
KEGG pathway svl01100
Class: Pathway map
